One subsystem of Published model iBsu1103, a genome-scale metabolic model of an organism that the file does not name: 2 reactions and 1 gene.
The model file names no subsystems; reactions are grouped by the subsystem or pathway that their identifiers have in BiGG, VMH, KEGG or MetaCyc, so a group may be only a fragment of its pathway.

1. O-Phospho-4-hydroxy-L-threonine:2-oxoglutarate aminotransferase, EC 2.6.1.52
   2-Oxoglutarate + 4-(Phosphonooxy)-threonine <=> L-Glutamate + 2-Oxo-3-hydroxy-4-phosphobutanoate  (cytosol)
   Genes: peg.1002 [peg_DOT_1002]

2. rxn05116
   H+ + 2-Amino-3-oxo-4-phosphonooxybutyrate => CO2 + 3-Amino-2-oxopropyl phosphate  (cytosol)
   Genes: none (spontaneous)

Subsystem: Vitamin B6 metabolism